One subsystem of CFT073 (PaulineGHG/aucomana), a genome-scale metabolic model of an organism or community that the file does not name: 5 reactions and 4 genes.

reaction | equation | compartment | EC | gene rule | PMID
Phosphoheptose isomerase | D-sedoheptulose 7-phosphate => D-glycero-D-manno-heptose 7-phosphate | cytosol | - | c0372 | -
ATP:D-glycero-beta-D-manno-heptose 7-phosphate 1-phosphotransferase | D-glycero-D-manno-heptose 7-phosphate + ATP => H+ + D-glycero-β-D-manno-heptose 1,7-bisphosphate + ADP | cytosol | - | c3800 | -
D-glycero-D-manno-heptose 1,7-bisphosphate phosphatase | D-glycero-β-D-manno-heptose 1,7-bisphosphate + H2O => D-glycero-β-D-manno-heptose 1-phosphate + phosphate | cytosol | - | c0241 | -
ADP-heptose synthase | H+ + D-glycero-β-D-manno-heptose 1-phosphate + ATP => ADP-D-glycero-β-D-manno-heptose + diphosphate | cytosol | - | c3800 | -
ADP-L-glycero-D-manno-heptose-6-epimerase | ADP-D-glycero-β-D-manno-heptose => ADP-L-glycero-β-D-manno-heptose | cytosol | - | c4445 | -

Genes: c4445, c0372, c3800, c0241

Subsystem: ADP-L-glycero-beta-D-manno-heptose biosynthesis